Sulfur cycle - Telopea speciosissima (New South Wales waratah)
KEGG pathway tss01320
Organism: Telopea speciosissima (New South Wales waratah) (Eukaryotes > Plants > Eudicots > Protea family)
The steps and any description are KEGG's general ones. This genome's genes are matched to them by orthology.
Class: Pathway map

Sulfur is one of the six most common chemical elements CHNOPS that constitute living organisms. This map shows a biogeochemical cycle of sulfur compounds and how different microorganisms are responsible for chemical transformations under different environments including atmospheric, hydrospheric and lithospheric environments. Details of chemical reactions and responsible enzymes are shown in map00920 for Sulfur metabolism. Here chemical transformations are represented by KEGG modules, including sulfur reduction from elemental sulfur to hydrogen sulfide by sulfur-reducing bacteria and archaea, sulfide oxidation from hydrogen sulfide to elemental sulfur by sulfur-oxidizing phototrophs, sulfur oxidataion from thiosulfate to sulfate by sulfur-oxidizing chemotrophs, dissimilatory sulfate reduction by sulfate-reducing bacteria and archaea, and assimilatory sulfate reduction by both prokaryotes and eukaryotes excluding animals.

Assimilatory sulfate reduction, plants, sulfate => H2S (module M00987, complete in this genome):
(1) Sulfate => Adenylyl sulfate. ATP + Sulfate <=> Diphosphate + Adenylyl sulfate (R00529, EC 2.7.7.4). Catalysed by 3'-phosphoadenosine 5'-phosphosulfate synthase: 122639010, 122642831, 122658453, 122662103.
(2) Adenylyl sulfate => Sulfite. AMP + Sulfite + Glutathione disulfide <=> Adenylyl sulfate + 2 Glutathione (R05717, EC 1.8.4.9). Catalysed by adenylyl-sulfate reductase (glutathione): 122639623, 122643127.
(3) Sulfite => Hydrogen sulfide. Hydrogen sulfide + 6 Oxidized ferredoxin + 3 H2O <=> Sulfite + 6 Reduced ferredoxin + 6 H+ (R00859, EC 1.8.7.1). Catalysed by sulfite reductase (ferredoxin): 122641896, 122642801.

Further reactions:
Adenylyl sulfate => 3'-Phosphoadenylyl sulfate. ATP + Adenylyl sulfate <=> ADP + 3'-Phosphoadenylyl sulfate (R00509, EC 2.7.1.25). Catalysed by adenylylsulfate kinase: 122641956, 122644169, 122647390, 122661565; 3'-phosphoadenosine 5'-phosphosulfate synthase: 122639010, 122642831, 122658453, 122662103.
Hydrogen sulfide => L-Cysteine. O-Acetyl-L-serine + Hydrogen sulfide <=> L-Cysteine + Acetate (R00897, EC 2.5.1.47). Catalysed by cysteine synthase: 122639993, 122643960, 122648569, 122648570, 122648572, 122648573, 122655758; L-3-cyanoalanine synthase/ cysteine synthase: 122662430, 122662748.

Modules complete in this genome:
Cysteine biosynthesis, serine => cysteine (M00021)
Assimilatory sulfate reduction, plants, sulfate => H2S (M00987)
